kegg_model (ArnaudBelcour/kegg2bipartitegraph): Citrate cycle, second carbon oxidation, 2-oxoglutarate => oxaloacetate
Organism: an organism or community that the file does not name
14 reactions and 41 genes.

1. (S)-malate:NAD+ oxidoreductase (R00342)
   (S)-Malate + NAD+ → Oxaloacetate + NADH + H+  (cytosol)
   Genes: K00024 or K00025 or K00026

2. enzyme N6-(dihydrolipoyl)lysine:NAD+ oxidoreductase (R07618)
   Enzyme N6-(dihydrolipoyl)lysine + NAD+ → Enzyme N6-(lipoyl)lysine + NADH + H+  (cytosol)
   Genes: K00382

3. 2-oxoglutarate:[dihydrolipoyllysine-residue succinyltransferase]-lipoyllysine 2-oxidoreductase (decarboxylating, acceptor-succinylating) (R01700)
   2-Oxoglutarate + Enzyme N6-(lipoyl)lysine → [Dihydrolipoyllysine-residue succinyltransferase] S-succinyldihydrolipoyllysine + CO2  (cytosol)
   Genes: K00164 or K01616

4. 3-Carboxy-1-hydroxypropyl-ThPP:lipoamde (R03316)
   3-Carboxy-1-hydroxypropyl-ThPP + Enzyme N6-(lipoyl)lysine → [Dihydrolipoyllysine-residue succinyltransferase] S-succinyldihydrolipoyllysine + Thiamin diphosphate  (cytosol)
   Genes: K00164 or K01616

5. 2-Oxoglutarate:Thiamin diphosphate 2-oxidoreductase(decarboxylating (R00621)
   2-Oxoglutarate + Thiamin diphosphate → 3-Carboxy-1-hydroxypropyl-ThPP + CO2  (cytosol)
   Genes: K00164 or K01616

6. (S)-malate hydro-lyase (fumarate-forming) (R01082)
   (S)-Malate → Fumarate + H2O  (cytosol)
   Genes: K01675 or K01676 or K01677 or K01678 or K01679 or K01774

7. (S)-malate:quinone oxidoreductase (R00361)
   (S)-Malate + Quinone → Oxaloacetate + Hydroquinone  (cytosol)
   Genes: K00116

8. succinate:CoA ligase (IDP-forming) (R00727)
   ITP + Succinate + CoA → IDP + Orthophosphate + Succinyl-CoA  (cytosol)
   Genes: K01899 or K01900

9. succinyl-CoA:acetate CoA-transferase (R10343)
   Succinyl-CoA + Acetate → Acetyl-CoA + Succinate  (cytosol)
   Genes: K18118

10. succinate:CoA ligase (GDP-forming) (R00432)
   GTP + Succinate + CoA → GDP + Orthophosphate + Succinyl-CoA  (cytosol)
   Genes: K01899 or K01900

11. succinyl-CoA:enzyme N6-(dihydrolipoyl)lysine S-succinyltransferase (R02570)
   Succinyl-CoA + Enzyme N6-(dihydrolipoyl)lysine → CoA + [Dihydrolipoyllysine-residue succinyltransferase] S-succinyldihydrolipoyllysine  (cytosol)
   Genes: K00658 or K01616

12. 2-oxoglutarate:ferredoxin oxidoreductase (decarboxylating) (R01197)
   2 Reduced ferredoxin + Succinyl-CoA + CO2 + 2 H+ → 2 Oxidized ferredoxin + 2-Oxoglutarate + CoA  (cytosol)
   Genes: K00174 or K00175 or K00176 or K00177

13. succinate:CoA ligase (ADP-forming) (R00405)
   ATP + Succinate + CoA → ADP + Orthophosphate + Succinyl-CoA  (cytosol)
   Genes: K01902 or K01903

14. succinate:quinone oxidoreductase (R02164)
   Quinone + Succinate → Hydroquinone + Fumarate  (cytosol)
   Genes: K00233 or K00234 or K00235 or K00236 or K00237 or K00239 or K00240 or K00241 or K00242 or K00244 or K00245 or K00246 or K00247 or K18859 or K18860 or K25801 or K25995 or K25996

Genes: K00164, K01616, K00024, K00025, K00026, K01899, K01900, K00382, K01675, K01676, K01677, K01678, K01679, K01774, K00116, K18118, K00658, K01902, K01903, K00174, K00175, K00176, K00177, K00233, K00234, K00235, K00236, K00237, K00239, K00240, K00241, K00242, K00244, K00245, K00246, K00247, K18859, K18860, K25801, K25995, K25996